One subsystem of NT5076 (franciscozorrilla/melanie_screen_GEMs), a genome-scale metabolic model of an organism or community that the file does not name: 34 reactions and 21 genes.
The model file names no subsystems; reactions are grouped by the subsystem or pathway that their identifiers have in BiGG, VMH, KEGG or MetaCyc, so a group may be only a fragment of its pathway.

reaction | equation | compartment | EC | gene rule | PMID
Calcium / sodium antiporter (1:1) | Calcium [cytosol] + Sodium [periplasm] <=> Sodium [cytosol] + Calcium [periplasm] | several | - | NZ_AAXA02000015_1_726 | -
Chloride transport out via proton antiport (2:1) (periplasm) | H+ [cytosol] + 2 Chloride [periplasm] => 2 Chloride [cytosol] + H+ [periplasm] | several | - | NZ_AAXA02000006_1_50 | -
Copper transport in via permease (no H+) | Cu2+ [periplasm] => Cu2+ [cytosol] | several | - | NZ_AAXA02000013_1_76 | -
Enterochelin Esterase | Enterochelin + 3 H2O => 3 2,3-dihydroxybenzoylserine + 3 H+ | cytosol | 3.1.1 | - | -
Mercury (Hg+2) transport out via proton antiport (periplasm) | Hg2+ [cytosol] + H+ [periplasm] => H+ [cytosol] + Hg2+ [periplasm] | several | - | NZ_AAXA02000014_1_73 | -
Potassium transport in via proton symport (periplasm) | H+ [periplasm] + Potassium [periplasm] => H+ [cytosol] + Potassium [cytosol] | several | - | NZ_AAXA02000004_1_17 or NZ_AAXA02000015_1_116 | -
Magnesium (Mg+2) ABC transporter (ubtake, periplasm) | ATP [cytosol] + H2O [cytosol] + Magnesium [periplasm] => ADP [cytosol] + H+ [cytosol] + Magnesium [cytosol] + Phosphate [cytosol] | several | 3.6.3.2 | NZ_AAXA02000011_1_15 or NZ_AAXA02000013_1_47 | -
Sodium proton antiporter (H:NA is 1.5) (periplasm) | 2 Sodium [cytosol] + 3 H+ [periplasm] => 3 H+ [cytosol] + 2 Sodium [periplasm] | several | - | - | -
Ammonia reversible transport (periplasm) | Ammonium [periplasm] <=> Ammonium [cytosol] | several | - | none (spontaneous) | -
O2 transport via diffusion (periplasm) | O2 [periplasm] <=> O2 [cytosol] | several | - | none (spontaneous) | -
Phosphate transport via ABC system (uptake, periplasm) | ATP [cytosol] + H2O [cytosol] + Phosphate [periplasm] => ADP [cytosol] + H+ [cytosol] + 2 Phosphate [cytosol] | several | 3.6.3.27 | NZ_AAXA02000012_1_182 | -
Salmochelin S4 Fe III transport via ABC system periplasm | ATP [cytosol] + H2O [cytosol] + Salmochelin-S4-Fe-III [periplasm] => ADP [cytosol] + H+ [cytosol] + Phosphate [cytosol] + Salmochelin-S4-Fe-III [cytosol] | several | - | NZ_AAXA02000008_1_42 | -
Salmochelin S4 Fe III reduction Fe III unloading | FADH2 + 2 Salmochelin-S4-Fe-III => FAD + 2 Fe2+ + 2 H+ + 2 Salmochelin-S4 | cytosol | - | - | -
Iron (Fe+2) transport out via proton antiport (periplasm) | Fe2+ [cytosol] + H+ [periplasm] => H+ [cytosol] + Fe2+ [periplasm] | several | - | NZ_AAXA02000014_1_73 | -
Iron (II) transport via ABC system (periplasm) | ATP [cytosol] + H2O [cytosol] + Fe2+ [periplasm] => ADP [cytosol] + Fe2+ [cytosol] + H+ [cytosol] + Phosphate [cytosol] | several | - | NZ_AAXA02000013_1_146 | -
Iron (+2) transport in via permease (no H+) | Fe2+ [periplasm] => Fe2+ [cytosol] | several | - | NZ_AAXA02000013_1_76 | -
Ferroxidase | 4 Fe2+ + 4 H+ + O2 => 4 Fe3+ + 2 H2O | periplasm | 1.16.3.1 | - | -
Salmochelin S4 transport secretion periplasm | H+ [periplasm] + Salmochelin-S4 [periplasm] => H+ [cytosol] + Salmochelin-S4 [extracellular space] | several | - | - | -
Sulfate transport via ABC system (periplasm) | ATP [cytosol] + H2O [cytosol] + Sulfate [periplasm] => ADP [cytosol] + H+ [cytosol] + Phosphate [cytosol] + Sulfate [cytosol] | several | 3.6.3.25 | NZ_AAXA02000013_1_231 or NZ_AAXA02000014_1_21 | -
Thiosulfate transport via ABC system (periplasm) | ATP [cytosol] + H2O [cytosol] + Thiosulfate [periplasm] => ADP [cytosol] + H+ [cytosol] + Phosphate [cytosol] + Thiosulfate [cytosol] | several | 3.6.3.25 | NZ_AAXA02000013_1_231 or NZ_AAXA02000014_1_21 | -
Cadmium (Cd+2) transport out via proton antiport (periplasm) | Cadmium [cytosol] + H+ [periplasm] => H+ [cytosol] + Cadmium [periplasm] | several | - | NZ_AAXA02000014_1_73 or NZ_AAXA02000015_1_546 | -
Cadmium (+2) transport in via permease (no H+) | Cadmium [periplasm] => Cadmium [cytosol] | several | - | NZ_AAXA02000013_1_76 | -
Cobalt II transport via ABC system periplasm I | ATP [cytosol] + H2O [cytosol] + Co2+ [periplasm] => ADP [cytosol] + Co2+ [cytosol] + H+ [cytosol] + Phosphate [cytosol] | several | - | NZ_AAXA02000014_1_106 or NZ_AAXA02000016_1_10 | -
Cobalt (Co+2) transport out via proton antiport (periplasm) | Co2+ [cytosol] + H+ [periplasm] => H+ [cytosol] + Co2+ [periplasm] | several | - | NZ_AAXA02000014_1_73 or NZ_AAXA02000015_1_546 | -
Cobalt transport in via permease (no H+) | Co2+ [periplasm] => Co2+ [cytosol] | several | - | NZ_AAXA02000013_1_76 | -
Manganese (Mn+2) transport out via proton antiport (periplasm) | Mn2+ [cytosol] + H+ [periplasm] => H+ [cytosol] + Mn2+ [periplasm] | several | - | NZ_AAXA02000014_1_73 or NZ_AAXA02000015_1_546 | -
Manganese transport in via permease (no H+) | Mn2+ [periplasm] => Mn2+ [cytosol] | several | - | NZ_AAXA02000013_1_76 | -
Manganese Mn2 transport via ABC system periplasm | ATP [cytosol] + H2O [cytosol] + Mn2+ [periplasm] => ADP [cytosol] + H+ [cytosol] + Mn2+ [cytosol] + Phosphate [cytosol] | several | 3.6.3.35 | NZ_AAXA02000005_1_37 or NZ_AAXA02000016_1_10 | -
Nickle (Ni+2) transport out via proton antiport (periplasm) | Nickel [cytosol] + H+ [periplasm] => H+ [cytosol] + Nickel [periplasm] | several | - | NZ_AAXA02000014_1_73 or NZ_AAXA02000015_1_546 | -
Nickel transport via ABC system (uptake, periplasm) | ATP [cytosol] + H2O [cytosol] + Nickel [periplasm] => ADP [cytosol] + H+ [cytosol] + Nickel [cytosol] + Phosphate [cytosol] | several | 3.6.3.24 | NZ_AAXA02000014_1_107 or NZ_AAXA02000016_1_10 | -
Zinc (Zn+2) ABC transporter, efflux (periplasm) | ATP [cytosol] + H2O [cytosol] + Zinc [cytosol] => ADP [cytosol] + H+ [cytosol] + Phosphate [cytosol] + Zinc [periplasm] | several | 3.6.3.5 | NZ_AAXA02000008_1_48 | -
Zinc transport in via permease (no H+) | Zinc [periplasm] => Zinc [cytosol] | several | - | NZ_AAXA02000013_1_76 | -
Zinc (Zn+2) transport out via proton antiport (periplasm) | Zinc [cytosol] + H+ [periplasm] => H+ [cytosol] + Zinc [periplasm] | several | - | NZ_AAXA02000014_1_73 or NZ_AAXA02000015_1_546 | -
Zinc (Zn+2) transport via ABC system (periplasm) | ATP [cytosol] + H2O [cytosol] + Zinc [periplasm] => ADP [cytosol] + H+ [cytosol] + Phosphate [cytosol] + Zinc [cytosol] | several | 3.6.3.5 | NZ_AAXA02000013_1_62 or NZ_AAXA02000015_1_8 or NZ_AAXA02000016_1_10 | -

Genes: NZ_AAXA02000015_1_726, NZ_AAXA02000014_1_73, NZ_AAXA02000015_1_546, NZ_AAXA02000013_1_76, NZ_AAXA02000006_1_50, NZ_AAXA02000014_1_106, NZ_AAXA02000016_1_10, NZ_AAXA02000013_1_146, NZ_AAXA02000004_1_17, NZ_AAXA02000015_1_116, NZ_AAXA02000011_1_15, NZ_AAXA02000013_1_47, NZ_AAXA02000005_1_37, NZ_AAXA02000014_1_107, NZ_AAXA02000012_1_182, NZ_AAXA02000008_1_42, NZ_AAXA02000013_1_231, NZ_AAXA02000014_1_21, NZ_AAXA02000008_1_48, NZ_AAXA02000013_1_62, NZ_AAXA02000015_1_8

Subsystem: Inorganic Ion Transport and Metabolism